Shewanella_woodyi_ATCC_51908_SEED_model (yw595/SEED): KDO2-Lipid A biosynthesis
Organism: Shewanella woodyi ATCC 51908
14 reactions and 13 genes.

1. (R)-3-Hydroxytetradecanoly-[acyl-carrier-protein]:UDP-N-acetyl-, EC 2.3.1.129
   UDP-N-acetylglucosamine + HMA → UDP-3-O-(beta-hydroxymyristoyl)-N-acetylglucosamine + ACP  (cytosol)
   Genes: peg.3234

2. UDP-3-O-acetylglucosamine deacetylase, EC 3.5.1.-
   H2O + UDP-3-O-(beta-hydroxymyristoyl)-N-acetylglucosamine ⇌ Acetate + UDP-3-O-(beta-hydroxymyristoyl)-D-glucosamine  (cytosol)
   Genes: peg.4470

3. UDP-3-O-(3-hydroxymyristoyl)glucosamine acyltransferase, EC 2.3.1.-
   UDP-3-O-(beta-hydroxymyristoyl)-D-glucosamine + HMA → H+ + UDP-2,3-bis(3-hydroxytetradecanoyl)glucosamine + ACP  (cytosol)
   Genes: peg.3236

4. UDP-2,3-bis(3-hydroxytetradecanoyl)-beta-D-glucosamine:2,3-bis-(3-, EC 2.4.1.182
   UDP-2,3-bis(3-hydroxytetradecanoyl)glucosamine + Lipid X ⇌ UDP + Lipid A disaccharide  (cytosol)
   Genes: peg.3233

5. ATP:2,3,2',3'-tetrakis(3-hydroxytetradecanoyl)-D-glucosaminyl-beta-, EC 2.7.1.130
   ATP + Lipid A disaccharide ⇌ ADP + Lipid IV(A)  (cytosol)
   Genes: peg.1800

6. 3-deoxy-D-manno-octulosonic acid transferase, EC 2.-.-.-
   CMP-KDO + Lipid IV(A) ⇌ CMP + KDO-lipid IV(A)  (cytosol)
   Genes: peg.66

7. 3-deoxy-D-manno-octulosonic acid transferase, EC 2.-.-.-
   CMP-KDO + KDO-lipid IV(A) ⇌ CMP + kdo2-lipid iva  (cytosol)
   Genes: peg.66

8. Endotoxin Synthesis (lauroyl transferase), EC 2.3.1.-
   kdo2-lipid iva + Dodecanoyl-ACP → Lauroyl-KDO2-lipid IV(A) + ACP  (cytosol)
   Genes: peg.761

9. Endotoxin Synthesis (myristoyl transferase), EC 2.3.1.-
   Lauroyl-KDO2-lipid IV(A) + Myristoyl-ACP → kdo2-lipid a + ACP  (cytosol)
   Genes: peg.2049

10. UDP-2,3-bis(3-hydroxytetradecanoyl)glucosamine diphosphatase, EC 3.6.1.-
   H2O + UDP-2,3-bis(3-hydroxytetradecanoyl)glucosamine → UMP + Lipid X  (cytosol)
   Genes: peg.3084

11. 2-Dehydro-3-deoxy-D-octonate-8-phosphate, EC 4.1.2.16
   H2O + Phosphoenolpyruvate + D-Arabinose5-phosphate → Phosphate + H+ + 3-Deoxy-D-manno-octulosonate8-phosphate  (cytosol)
   Genes: peg.3629

12. 3-Deoxy-D-manno-octulosonate-8-phosphate 8-phosphohydrolase, EC 3.1.3.45
   H2O + 3-Deoxy-D-manno-octulosonate8-phosphate → Phosphate + H+ + KDO  (cytosol)
   Genes: peg.4184

13. CTP:3-deoxy-D-manno-octulosonate cytidylyltransferase, EC 2.7.7.38
   CTP + KDO → PPi + CMP-KDO  (cytosol)
   Genes: peg.2159

14. D-Arabinose-5-phosphate ketol-isomerase, EC 5.3.1.13
   D-Arabinose5-phosphate ⇌ D-Ribulose5-phosphate  (cytosol)
   Genes: peg.4183

Genes: peg.3234, peg.3629, peg.66, peg.4184, peg.2049, peg.4470, peg.3233, peg.3084, peg.761, peg.1800, peg.2159, peg.4183, peg.3236